AGORA 1.03 Faecalibacterium prausnitzii L2-6: Starch and sucrose metabolism
Organism: Faecalibacterium prausnitzii L2-6
21 reactions and 12 genes.

1. Alpha-Amylase, Extracellular (Strch1 -> Strch2)
   8 H2O + starch, structure 1 (1,6-{7[1,4-Glc], 4[1,4-Glc]}) → 8 D-glucose + starch, structure 2 (1,6-{2[1,4-Glc], [1,4-Glc]})  (extracellular space)

2. Oligo-1, 6-Glucosidase (Strch2 ->Strch3), Extracellular
   H2O + starch, structure 2 (1,6-{2[1,4-Glc], [1,4-Glc]}) → D-glucose + Maltose  (extracellular space)

3. 1,4-beta-D-Glucan glucohydrolase, EC 3.2.1.21, 3.2.1.74
   cellobiose + H2O → 2 D-glucose  (cytosol)
   Genes: 718252.3.peg.2394 or (718252.3.peg.2728 and 718252.3.peg.2729)

4. beta-glucosidase (methyl-alpha-D-glucoside)
   H2O + alpha-Methyl-D-glucoside ⇌ D-glucose + methanol  (cytosol)
   Genes: 718252.3.peg.2394 or (718252.3.peg.2728 and 718252.3.peg.2729)

5. beta-glucosidase
   H2O + beta-Methylglucoside ⇌ D-glucose + methanol  (cytosol)
   Genes: 718252.3.peg.2394 or (718252.3.peg.2728 and 718252.3.peg.2729)

6. 1,4-beta-D-Glucan glucohydrolase, reversible
   cellobiose + H2O ⇌ 2 beta D-glucose  (cytosol)
   Genes: 718252.3.peg.2394 or (718252.3.peg.2728 and 718252.3.peg.2729)

7. Maltodextrin glucosidase (dextrin)
   Dextrin + 5 H2O → 6 D-glucose  (cytosol)
   Genes: 718252.3.peg.2204

8. beta-fructofuranosidase, EC 3.2.1.26
   H2O + Sucrose 6-phosphate → D-Fructose + D-Glucose 6-phosphate  (cytosol)
   Genes: 718252.3.peg.2201

9. Isomaltose 6-alpha-D-glucanohydrolase
   H2O + Isomaltose, Brachiose → 2 D-glucose  (cytosol)
   Genes: 718252.3.peg.2204

10. Amylomaltase (maltotriose), EC 2.4.1.25
   Maltose + maltotriose → D-glucose + Maltotetraose  (cytosol)
   Genes: 718252.3.peg.2699 or 718252.3.peg.3215

11. Amylomaltase (maltotetraose), EC 2.4.1.25
   Maltose + Maltotetraose → D-glucose + maltopentaose  (cytosol)
   Genes: 718252.3.peg.2699 or 718252.3.peg.3215

12. Amylomaltase (maltopentaose), EC 2.4.1.25
   Maltose + maltopentaose → D-glucose + Maltohexaose  (cytosol)
   Genes: 718252.3.peg.2699 or 718252.3.peg.3215

13. Amylomaltase (maltohexaose), EC 2.4.1.25
   Maltose + Maltohexaose → D-glucose + maltoheptaose  (cytosol)
   Genes: 718252.3.peg.2699 or 718252.3.peg.3215

14. Maltodextrin glucosidase (maltoheptaose), EC 3.2.1.20
   H2O + maltoheptaose → D-glucose + Maltohexaose  (cytosol)
   Genes: 718252.3.peg.2204

15. Maltodextrin glucosidase (maltohexaose), EC 3.2.1.20
   H2O + Maltohexaose → D-glucose + maltopentaose  (cytosol)
   Genes: 718252.3.peg.2204

16. Maltodextrin glucosidase (maltopentaose), EC 3.2.1.20, 3.2.1.74
   H2O + maltopentaose → D-glucose + Maltotetraose  (cytosol)
   Genes: 718252.3.peg.2204

17. Maltodextrin glucosidase (maltotetraose)
   H2O + Maltotetraose → D-glucose + maltotriose  (cytosol)
   Genes: 718252.3.peg.2204

18. Maltodextrin Glucosidase (Maltotriose), EC 3.2.1.20
   H2O + maltotriose → D-glucose + Maltose  (cytosol)
   Genes: 718252.3.peg.2204

19. Alpha-Glucosidase, EC 3.2.1.20
   H2O + Maltose → 2 D-glucose  (cytosol)
   Genes: (718252.3.peg.2204 and 718252.3.peg.2205) or (718252.3.peg.87 and 718252.3.peg.88)

20. Glycogen phosphorylase
   Glycogen + H+ + phosphate ⇌ D-Glucose 1-phosphate + glycogen(n-1)  (cytosol)
   Genes: 718252.3.peg.2961

21. Glycogen synthase ADPGlc
   ADP alpha-D-glucoside(2-) + glycogen(n-1) ⇌ ADP + Glycogen  (cytosol)
   Genes: 718252.3.peg.2800